Organism: Rattus norvegicus
Category: Metabolic

Reactions
1. NADH + Dihydroxyacetone phosphate + Hydrogen Ion => NAD + Glycerol 3-phosphate; catalysed by Glycerol-3-phosphate dehydrogenase [NAD(+)], cytoplasmic (Gpd1l)
2. Glycerol 3-phosphate + Stearidonoyl-CoA => Coenzyme A + LPA(18:4(6Z,9Z,12Z,15Z)/0:0); catalysed by Glycerol-3-phosphate acyltransferase 2, mitochondrial (Gpat2)
3. Transport: LPA(18:4(6Z,9Z,12Z,15Z)/0:0) [Mitochondrial Outer Membrane] => LPA(18:4(6Z,9Z,12Z,15Z)/0:0) [Endoplasmic Reticulum Membrane]
4. Eicosanoyl-CoA + LPA(18:4(6Z,9Z,12Z,15Z)/0:0) => Coenzyme A + PA(18:4(6Z,9Z,12Z,15Z)/20:0); catalysed by 1-acylglycerol-3-phosphate O-acyltransferase 1
5. Water + PA(18:4(6Z,9Z,12Z,15Z)/20:0) => DG(18:4(6Z,9Z,12Z,15Z)/20:0/0:0) + Phosphate; catalysed by Lipin 2
6. DG(18:4(6Z,9Z,12Z,15Z)/20:0/0:0) + Docosadienoyl-CoA => Coenzyme A + TG(18:4(6Z,9Z,12Z,15Z)/20:0/22:2(13Z,16Z)); catalysed by Diacylglycerol O-acyltransferase (Dgat1)

Linked pathways
Glycolysis via Dihydroxyacetone phosphate

Proteins
Glycerol-3-phosphate dehydrogenase [NAD(+)] (Gpd1l, D3ZAP9); Glycerol-3-phosphate acyltransferase 2, mitochondrial (Gpat2, D3ZI76); 1-acylglycerol-3-phosphate O-acyltransferase 1; Lipin 2; Diacylglycerol O-acyltransferase 1 (Dgat1, Q9ERM3)

Metabolites
Coenzyme A; DG(18:4(6Z,9Z,12Z,15Z)/20:0/0:0); Dihydroxyacetone phosphate; Docosadienoyl-CoA; Eicosanoyl-CoA; Glycerol 3-phosphate; Hydrogen Ion; LPA(18:4(6Z,9Z,12Z,15Z)/0:0); NAD; NADH; PA(18:4(6Z,9Z,12Z,15Z)/20:0); Phosphate; Stearidonoyl-CoA; TG(18:4(6Z,9Z,12Z,15Z)/20:0/22:2(13Z,16Z)); Water

Summary
A triglyceride (TG, triacylglycerol, TAG, or triacylglyceride) is an ester derived from glycerol and three fatty acids. Triglycerides are the main constituents of body fat in humans and other animals, as well as vegetable fat. They are also present in the blood to enable the bidirectional transference of adipose fat and blood glucose from the liver, and are a major component of human skin oils (Wikipedia). De novo biosynthesis of triglycerides is also known as the phosphatidic acid pathway, and it is mainly associated with the liver and adipose tissue. All membrane-localized enzymes are coloured dark green in the image. First, dihydroxyacetone phosphate (or glycerone phosphate) from glycolysis is used by the cytosolic enzyme glycerol-3-phosphate dehydrogenase [NAD(+)] to synthesize sn-glycerol 3-phosphate. Second, the mitochondrial outer membrane enzyme glycerol-3-phosphate acyltransferase esterifies an acyl-group to the sn-1 position of sn-glycerol 3-phosphate to form 1-acyl-sn-glycerol 3-phosphate (lysophosphatidic acid or LPA). The next three steps are localized to the endoplasmic reticulum membrane. The enzyme 1-acyl-sn-glycerol-3-phosphate acyltransferase converts LPA into phosphatidic acid (1,2-diacyl-sn-glycerol 3-phosphate) by esterifying an acyl-group to the sn-2 position of the glycerol backbone. Next, magnesium-dependent phosphatidate phosphatase catalyzes the conversion of phosphatidic acid into diacylglycerol. Last, the enzyme diacylglycerol O-acyltransferase synthesizes triacylglycerol from diacylglycerol and a fatty acyl-CoA.

Pathway: De Novo Triacylglycerol Biosynthesis TG(18:4(6Z,9Z,12Z,15Z)/20:0/22:2(13Z,16Z)) (SMP0091313, PW092333)